Lactobacillus plantarum strain SNU.Lp177 (Tjmoutinho/Lactobacillus): beta-Alanine metabolism
Organism: Lactiplantibacillus plantarum
3 reactions and 3 genes.
The model file names no subsystems; reactions are grouped by the subsystem or pathway that their identifiers have in BiGG, VMH, KEGG or MetaCyc, so a group may be only a fragment of its pathway.

reaction | equation | compartment | EC | gene rule | PMID
N-Acetyl-beta-alanine amidohydrolase | H2O + N-Acetyl-beta-alanine <=> Acetate + beta-Alanine | cytosol | 3.5.1.21 | 1590_._151_._peg_._1011 | -
beta-alanyl-CoA ammonia-lyase (acryloyl-CoA-forming) | beta-Alanyl-CoA <=> NH3 + Acrylyl-CoA | cytosol | 4.3.1.6 | 1590_._151_._peg_._2711 | -
L-aspartate 1-carboxy-lyase (beta-alanine-forming) | L-Aspartate + H+ => CO2 + beta-Alanine | cytosol | 4.1.1.11, 4.1.1.15 | 1590_._151_._peg_._494 | -